tarmodelcandida only guolv (hongzhonglu/AlphaGEM): Galactose metabolism
Organism: an organism or community that the file does not name
10 reactions and 4 genes.

1. ATP:alpha-D-galactose 1-phosphotransferase
   ATP + alpha-D-Galactose → ADP + alpha-D-galactose 1-phosphate + H+  (cytosol)
   Genes: Q59VY8
   Note: added after new annotation (PR #142)

2. galactose-1-phosphate uridylyltransferase, EC 2.7.7.12
   alpha-D-galactose 1-phosphate + H+ + UTP → diphosphate + UDP-D-galactose  (cytosol)
   Genes: A0A1D8PCM2

3. UDPglucose 4-epimerase, EC 5.1.3.2, 5.1.3.3
   UDP-D-glucose ⇌ UDP-D-galactose  (cytosol)
   Genes: A0A1D8PCN0
   Note: MetaNetX ID curated (PR #220) | KEGG ID curated (PR #220)

4. UDPglucose--hexose-1-phosphate uridylyltransferase, EC 2.7.7.12
   alpha-D-galactose 1-phosphate + UDP-D-glucose ⇌ D-glucose 1-phosphate + UDP-D-galactose  (cytosol)
   Genes: A0A1D8PCM2
   Note: MetaNetX ID curated (PR #220)

5. UTP-glucose-1-phosphate uridylyltransferase, EC 2.7.7.9
   D-glucose 1-phosphate + H+ + UTP ⇌ diphosphate + UDP-D-glucose  (cytosol)
   Genes: Q59KI0
   Evidence: PMID 7588797
   Note: MetaNetX ID curated (PR #220)

6. ATP:D-tagatose 6-phosphotransferase, EC 2.7.1.101
   ATP + D-tagatose → ADP + H+ + D-tagatofuranose 6-phosphate  (cytosol)
   Note: added after the Biolog update (PR #149); seed:rxn02094;D-tagatose_C Source

7. D-tagatose 6-phosphate 4-epimerase
   D-tagatofuranose 6-phosphate ⇌ D-fructose 6-phosphate  (cytosol)
   Note: added after the Biolog update (PR #149); D-tagatose_C Source

8. a-galactosidase (stachyose), EC 3.2.1.22
   H2O + stachyose → D-galactose + raffinose  (cytosol)
   Note: metabolites observed in metabolomics data (PR #156)

9. galactokinase, EC 2.7.1.6
   ATP + D-galactose → ADP + alpha-D-galactose 1-phosphate + H+  (cytosol)
   Genes: Q59VY8

10. stachyose synthase, EC 2.4.1.-
   sucrose + stachyose → 2 raffinose  (cytosol)
   Note: metabolites observed in metabolomics data (PR #156)